Stanieria-Cyanosphaera (paromita98/RECONSTRUCTION-OF-GENOME-SCALE-METABOLIC-MODEL), a genome-scale metabolic model of Stanieria cyanosphaera: subsystems with one or two reactions (part 1 of 5)

- 4 H+ + O2 + 4 Fe2+ → 2 H2O + 4 fe3 in the cytosol. Fe(II):oxygen oxidoreductase (EC 1.16.3.1), no gene assigned.
Subsystem: BACTERIOFERRITIN-PWY

- 4 H+ + O2 + 4 Cytochrome c2+ → 2 H2O + 4 Cytochrome c3+ in the cytosol. Ferrocytochrome-c:oxygen oxidoreductase (EC 1.9.3.1), encoded by NC_019748_1_490969_489305 and NC_019748_1_492026_491097.
Subsystem: arsenite oxidation I (respiratory)

- 4 H+ + O2 + 4 Cytochrome c2+ → 2 H2O + 4 Cytochrome c3+ in the cytosol. Ferrocytochrome-c:oxygen oxidoreductase (EC 1.9.3.1), encoded by NC_019748_1_490969_489305 and NC_019748_1_492026_491097.
Subsystem: arsenite to oxygen electron transfer (via azurin)

- H2O + 4 Porphobilinogen → 4 NH3 + Hydroxymethylbilane in the cytosol. porphobilinogen:(4-[2-carboxyethyl]-3-[carboxymethyl]pyrrol-2-yl)methyltransferase (hydrolysing) (EC 2.5.1.61, 4.3.1.8), encoded by NC_019748_1_1478960_1478046.
Subsystem: dipyrromethane cofactor biosynthesis

- H2O + ATP → Phosphate + H+ + ADP in the cytosol. ATP phosphohydrolase (protein-secreting) (EC 7.1.2.2, 3.6.3.14), encoded by NC_019748_1_3659313_3657898 or NC_019748_1_125897_126688 or NC_019748_1_1510706_1512169 or NC_019748_1_2039698_2038235 or NC_019748_1_2437356_2436187 or NC_019748_1_357924_359420 or NC_019748_1_871704_873170.
- H2O [cytosol] + ATP [cytosol] + kdo2-lipid a [cytosol] → Phosphate [cytosol] + H+ [cytosol] + ADP [cytosol] + kdo2-lipid a [extracellular space]. ATP phosphohydrolase (lipopolysaccharide-exporting) (EC 7.5.2.5, 3.6.3.39), encoded by NC_019748_1_871704_873170.
Subsystem: PWY2B4Q-9

- H2O + ATP → Phosphate + H+ + ADP in the cytosol. ATP phosphohydrolase (protein-secreting) (EC 7.1.2.2, 3.6.3.14), encoded by NC_019748_1_3659313_3657898 or NC_019748_1_125897_126688 or NC_019748_1_1510706_1512169 or NC_019748_1_2039698_2038235 or NC_019748_1_2437356_2436187 or NC_019748_1_357924_359420 or NC_019748_1_871704_873170.
- H2O [cytosol] + ATP [cytosol] + fe3 [extracellular space] → Phosphate [cytosol] + H+ [cytosol] + fe3 [cytosol] + ADP [cytosol]. ATP phosphohydrolase (ferric-ion-transporting) (EC 3.6.3.30, 7.2.2.e), encoded by NC_019748_1_1674841_1673753 or NC_019748_1_1813053_1814048 or NC_019748_1_2134629_2136203 or NC_019748_1_2425601_2426992 or NC_019748_1_2437356_2436187 or NC_019748_1_2997602_2996811 or NC_019748_1_4023281_4024105 or NC_019748_1_4091571_4089955 or NC_019748_1_73810_74865 or NC_019748_1_894415_895269 or NC_019765_1_302594_305059.
Subsystem: arsenate detoxification III (mycothiol)

- H2O + ATP → Phosphate + H+ + ADP in the cytosol. ATP phosphohydrolase (protein-secreting) (EC 7.1.2.2, 3.6.3.14), encoded by NC_019748_1_3659313_3657898 or NC_019748_1_125897_126688 or NC_019748_1_1510706_1512169 or NC_019748_1_2039698_2038235 or NC_019748_1_2437356_2436187 or NC_019748_1_357924_359420 or NC_019748_1_871704_873170.
- H2O [cytosol] + ATP [cytosol] + Puromycin [cytosol] → Phosphate [cytosol] + H+ [cytosol] + ADP [cytosol] + Puromycin [extracellular space]. xenobiotic-transporting ATPase (EC 7.6.2.2, 3.6.3.44), encoded by NC_019748_1_1510706_1512169 or NC_019748_1_2039698_2038235 or NC_019748_1_2425391_2426992 or NC_019748_1_357924_359420.
Subsystem: oleandomycin activation/inactivation

- H2O + ATP → Phosphate + H+ + ADP in the cytosol. ATP phosphohydrolase (protein-secreting) (EC 7.1.2.2, 3.6.3.14), encoded by NC_019748_1_3659313_3657898 or NC_019748_1_125897_126688 or NC_019748_1_1510706_1512169 or NC_019748_1_2039698_2038235 or NC_019748_1_2437356_2436187 or NC_019748_1_357924_359420 or NC_019748_1_871704_873170.
- H2O [cytosol] + ATP [cytosol] + fe3 [extracellular space] → Phosphate [cytosol] + H+ [cytosol] + fe3 [cytosol] + ADP [cytosol]. ATP phosphohydrolase (ferric-ion-transporting) (EC 3.6.3.30, 7.2.2.e), encoded by NC_019748_1_1674841_1673753 or NC_019748_1_1813053_1814048 or NC_019748_1_2134629_2136203 or NC_019748_1_2425601_2426992 or NC_019748_1_2437356_2436187 or NC_019748_1_2997602_2996811 or NC_019748_1_4023281_4024105 or NC_019748_1_4091571_4089955 or NC_019748_1_73810_74865 or NC_019748_1_894415_895269 or NC_019765_1_302594_305059.
Subsystem: arsenate detoxification II

- H2O + ATP → Phosphate + H+ + ADP in the cytosol. ATP phosphohydrolase (protein-secreting) (EC 7.1.2.2, 3.6.3.14), encoded by NC_019748_1_3659313_3657898 or NC_019748_1_125897_126688 or NC_019748_1_1510706_1512169 or NC_019748_1_2039698_2038235 or NC_019748_1_2437356_2436187 or NC_019748_1_357924_359420 or NC_019748_1_871704_873170.
- H2O [cytosol] + ATP [cytosol] + fe3 [extracellular space] → Phosphate [cytosol] + H+ [cytosol] + fe3 [cytosol] + ADP [cytosol]. ATP phosphohydrolase (ferric-ion-transporting) (EC 3.6.3.30, 7.2.2.e), encoded by NC_019748_1_1674841_1673753 or NC_019748_1_1813053_1814048 or NC_019748_1_2134629_2136203 or NC_019748_1_2425601_2426992 or NC_019748_1_2437356_2436187 or NC_019748_1_2997602_2996811 or NC_019748_1_4023281_4024105 or NC_019748_1_4091571_4089955 or NC_019748_1_73810_74865 or NC_019748_1_894415_895269 or NC_019765_1_302594_305059.
Subsystem: roxarsone degradation I

- H2O + ATP → Phosphate + H+ + ADP in the cytosol. ATP phosphohydrolase (protein-secreting) (EC 7.1.2.2, 3.6.3.14), encoded by NC_019748_1_3659313_3657898 or NC_019748_1_125897_126688 or NC_019748_1_1510706_1512169 or NC_019748_1_2039698_2038235 or NC_019748_1_2437356_2436187 or NC_019748_1_357924_359420 or NC_019748_1_871704_873170.
- H2O [cytosol] + ATP [cytosol] + kdo2-lipid a [cytosol] → Phosphate [cytosol] + H+ [cytosol] + ADP [cytosol] + kdo2-lipid a [extracellular space]. ATP phosphohydrolase (lipopolysaccharide-exporting) (EC 7.5.2.5, 3.6.3.39), encoded by NC_019748_1_871704_873170.
Subsystem: PWY-8421

- H2O + ATP → Phosphate + H+ + ADP in the cytosol. ATP phosphohydrolase (protein-secreting) (EC 7.1.2.2, 3.6.3.14), encoded by NC_019748_1_3659313_3657898 or NC_019748_1_125897_126688 or NC_019748_1_1510706_1512169 or NC_019748_1_2039698_2038235 or NC_019748_1_2437356_2436187 or NC_019748_1_357924_359420 or NC_019748_1_871704_873170.
- H2O [cytosol] + ATP [cytosol] + kdo2-lipid a [cytosol] → Phosphate [cytosol] + H+ [cytosol] + ADP [cytosol] + kdo2-lipid a [extracellular space]. ATP phosphohydrolase (lipopolysaccharide-exporting) (EC 7.5.2.5, 3.6.3.39), encoded by NC_019748_1_871704_873170.
Subsystem: PWY-8422

- H2O + ATP → Phosphate + H+ + ADP in the cytosol. ATP phosphohydrolase (protein-secreting) (EC 7.1.2.2, 3.6.3.14), encoded by NC_019748_1_3659313_3657898 or NC_019748_1_125897_126688 or NC_019748_1_1510706_1512169 or NC_019748_1_2039698_2038235 or NC_019748_1_2437356_2436187 or NC_019748_1_357924_359420 or NC_019748_1_871704_873170.
- H2O [cytosol] + ATP [cytosol] + kdo2-lipid a [cytosol] → Phosphate [cytosol] + H+ [cytosol] + ADP [cytosol] + kdo2-lipid a [extracellular space]. ATP phosphohydrolase (lipopolysaccharide-exporting) (EC 7.5.2.5, 3.6.3.39), encoded by NC_019748_1_871704_873170.
Subsystem: PWY-8423

- H2O + ATP → Phosphate + H+ + ADP in the cytosol. ATP phosphohydrolase (protein-secreting) (EC 7.1.2.2, 3.6.3.14), encoded by NC_019748_1_3659313_3657898 or NC_019748_1_125897_126688 or NC_019748_1_1510706_1512169 or NC_019748_1_2039698_2038235 or NC_019748_1_2437356_2436187 or NC_019748_1_357924_359420 or NC_019748_1_871704_873170.
- H2O [cytosol] + ATP [cytosol] + Phosphate [extracellular space] → 2 Phosphate [cytosol] + H+ [cytosol] + ADP [cytosol]. phosphate-transporting ATPase (EC 7.3.2.1, 3.6.3.27), encoded by NC_019748_1_125897_126688 or NC_019748_1_1674841_1673750 or NC_019748_1_715552_716580.
Subsystem: PI-ABC-TRANS

- H2O + ATP → Phosphate + H+ + ADP in the cytosol. ATP phosphohydrolase (protein-secreting) (EC 7.1.2.2, 3.6.3.14), encoded by NC_019748_1_3659313_3657898 or NC_019748_1_125897_126688 or NC_019748_1_1510706_1512169 or NC_019748_1_2039698_2038235 or NC_019748_1_2437356_2436187 or NC_019748_1_357924_359420 or NC_019748_1_871704_873170.
- Phosphate [cytosol] + H+ [cytosol] + ADP [cytosol] + 4 Na+ [extracellular space] → H2O [cytosol] + ATP [cytosol] + 4 Na+ [cytosol]. Na+ F1FO ATP synthase (EC 7.2.2.1, 3.6.3.15), encoded by NC_019748_1_3344001_3345425 and NC_019748_1_3659310_3657811.
Subsystem: NA-F0F1ATPSYN

- 2 fe3 + NADH → H+ + 2 Fe2+ + NAD in the cytosol. Fe2+:NAD+ oxidoreductase (EC 1.16.1.7), no gene assigned.
Subsystem: iron reduction and absorption

- NAD + 2 L-Glutamate ⇌ H+ + NADH + 2-Oxoglutarate + L-Glutamine in the cytosol. L-glutamate:NAD+ oxidoreductase (transaminating) (EC 1.4.1.14), encoded by (NC_019748_1_2537841_2542487 or NC_019748_1_2594417_2598886) and NC_019748_1_2542596_2544050.
Subsystem: L-glutamate biosynthesis IV

- NAD + 2 GSH ⇌ H+ + NADH + Oxidized glutathione in the cytosol. glutathione:NAD+ oxidoreductase (EC 1.8.1.7, 1.6.4.2), encoded by NC_019748_1_2295153_2293795.
- 2 GSH + NADP ⇌ H+ + Oxidized glutathione + NADPH in the cytosol. glutathione:NADP+ oxidoreductase (EC 1.8.1.7, 1.6.4.2), encoded by NC_019748_1_2295153_2293795.
Subsystem: glutathione-peroxide redox reactions

- H+ + 2-Oxoglutarate + L-Glutamine + NADPH → 2 L-Glutamate + NADP in the cytosol. L-Glutamate:NADP+ oxidoreductase (transaminating) (EC 1.4.1.13, 2.6.1.53), encoded by (NC_019748_1_2537841_2542487 or NC_019748_1_2594417_2598901) and NC_019748_1_2542596_2544050.
Subsystem: L-glutamine degradation II

- H2O + 2 H+ + Urea → CO2 + 2 NH3 in the cytosol. Urea amidohydrolase (EC 3.5.1.5), encoded by NC_019748_1_3401360_3399654 or NC_019748_1_4539968_4539258.
Subsystem: urea degradation II

- H+ + H2CO3 ⇌ H2O + CO2 in the cytosol. carbonate hydro-lyase (carbon-dioxide-forming) (EC 4.2.1.1), encoded by NC_019748_1_1562470_1561961 and NC_019748_1_1563176_1562583 and NC_019748_1_4406136_4404955 and NC_019748_1_664004_665503 and NC_019748_1_964535_963957.
- H2O + CO2 + Phosphoenolpyruvate → Phosphate + H+ + Oxaloacetate in the cytosol. phosphate:oxaloacetate carboxy-lyase (adding phosphate;phosphoenolpyruvate-forming) (EC 4.1.1.31), encoded by NC_019748_1_4270648_4273689.
Subsystem: CO2 fixation into oxaloacetate (anaplerotic)

- ATP + Nicotinamide ribonucleotide ⇌ PPi + NAD in the cytosol. ATP:nicotinamide-nucleotide adenylyltransferase (EC 2.7.7.18), no gene assigned.
- ATP + Nicotinate ribonucleotide ⇌ PPi + Deamido-NAD in the cytosol. ATP:nicotinamide-nucleotide adenylyltransferase (EC 2.7.7.18), no gene assigned.
Subsystem: NAD biosynthesis III (from nicotinamide)

- ATP + Nicotinamide ribonucleotide ⇌ PPi + NAD in the cytosol. ATP:nicotinamide-nucleotide adenylyltransferase (EC 2.7.7.18), no gene assigned.
- ATP + Nicotinate ribonucleotide ⇌ PPi + Deamido-NAD in the cytosol. ATP:nicotinamide-nucleotide adenylyltransferase (EC 2.7.7.18), no gene assigned.
Subsystem: NAD salvage pathway IV (from nicotinamide riboside)

- H2O + CO2 + NH3 + 2 ATP → Phosphate + 3 H+ + 2 ADP + Carbamoylphosphate in the cytosol. Carbon-dioxide:ammonia ligase (ADP-forming,carbamate-phosphorylating) (EC 6.3.4.16, 2.7.2.5), encoded by NC_019748_1_2553218_2556469.
Subsystem: guadinomine B biosynthesis

- Riboflavin + ATP → H+ + ADP + FMN in the cytosol. ATP:riboflavin 5'-phosphotransferase (EC 2.7.1.26), encoded by NC_019748_1_3332272_3333102.
- ATP + FMN ⇌ PPi + FAD in the cytosol. ATP:FMN adenylyltransferase (EC 2.7.7.2), encoded by NC_019748_1_3332272_3333102.
Subsystem: flavin biosynthesis IV (mammalian)

- H2O + ATP + L-Methionine → PPi + Phosphate + H+ + S-Adenosyl-L-methionine in the cytosol. ATP:L-methionine S-adenosyltransferase (EC 2.5.1.6, 2.4.2.13), encoded by NC_019748_1_4491422_4490196.
- H2O + ATP + Selenomethionine → PPi + Phosphate + H+ + Se-Adenosylselenomethionine in the cytosol. ATP:L-selenomethione S-adenosyltransferase (EC 2.5.1.6, 2.4.2.13), encoded by NC_019748_1_4491422_4490196.
Subsystem: ethylene biosynthesis I (plants)

- H2O + ATP + L-Methionine → PPi + Phosphate + H+ + S-Adenosyl-L-methionine in the cytosol. ATP:L-methionine S-adenosyltransferase (EC 2.5.1.6, 2.4.2.13), encoded by NC_019748_1_4491422_4490196.
- H2O + ATP + Selenomethionine → PPi + Phosphate + H+ + Se-Adenosylselenomethionine in the cytosol. ATP:L-selenomethione S-adenosyltransferase (EC 2.5.1.6, 2.4.2.13), encoded by NC_019748_1_4491422_4490196.
Subsystem: L-methionine degradation I (to L-homocysteine)

- H2O + ATP + L-Methionine → PPi + Phosphate + H+ + S-Adenosyl-L-methionine in the cytosol. ATP:L-methionine S-adenosyltransferase (EC 2.5.1.6, 2.4.2.13), encoded by NC_019748_1_4491422_4490196.
- H2O + ATP + Selenomethionine → PPi + Phosphate + H+ + Se-Adenosylselenomethionine in the cytosol. ATP:L-selenomethione S-adenosyltransferase (EC 2.5.1.6, 2.4.2.13), encoded by NC_019748_1_4491422_4490196.
Subsystem: 2'-deoxymugineic acid phytosiderophore biosynthesis

- H2O + ATP + L-Methionine → PPi + Phosphate + H+ + S-Adenosyl-L-methionine in the cytosol. ATP:L-methionine S-adenosyltransferase (EC 2.5.1.6, 2.4.2.13), encoded by NC_019748_1_4491422_4490196.
- H2O + ATP + Selenomethionine → PPi + Phosphate + H+ + Se-Adenosylselenomethionine in the cytosol. ATP:L-selenomethione S-adenosyltransferase (EC 2.5.1.6, 2.4.2.13), encoded by NC_019748_1_4491422_4490196.
Subsystem: S-adenosyl-L-methionine biosynthesis

- H+ + S-Adenosyl-L-methionine → CO2 + S-Adenosylmethioninamine in the cytosol. S-adenosyl-L-methionine carboxy-lyase [(5-deoxy-5-adenosyl)(3-aminopropyl)methylsulfonium-forming] (EC 4.1.1.50), no gene assigned.
- S-Adenosylmethioninamine + Spermidine ⇌ H+ + 5-Methylthioadenosine + Spermine in the cytosol. S-adenosylmethioninamine:spermidine 3-aminopropyltransferase (EC 2.5.1.16), no gene assigned.
Subsystem: spermine biosynthesis

- H+ + S-Adenosyl-L-methionine → CO2 + S-Adenosylmethioninamine in the cytosol. S-adenosyl-L-methionine carboxy-lyase [(5-deoxy-5-adenosyl)(3-aminopropyl)methylsulfonium-forming] (EC 4.1.1.50), no gene assigned.
- H+ + L-Lysine → CO2 + Cadaverine in the cytosol. L-lysine carboxy-lyase (cadaverine-forming) (EC 4.1.1.18), no gene assigned.
Subsystem: aminopropylcadaverine biosynthesis

- H+ + S-Adenosyl-L-methionine → CO2 + S-Adenosylmethioninamine in the cytosol. S-adenosyl-L-methionine carboxy-lyase [(5-deoxy-5-adenosyl)(3-aminopropyl)methylsulfonium-forming] (EC 4.1.1.50), no gene assigned.
- H+ + L-Arginine → CO2 + Agmatine in the cytosol. L-arginine carboxy-lyase (agmatine-forming) (EC 4.1.1.19), encoded by NC_019748_1_2682093_2680117.
Subsystem: spermidine biosynthesis III

- H2O + NAD + 2-Oxopropanal → 2 H+ + Pyruvate + NADH in the cytosol. Pyruvaldehyde:NAD+ oxidoreductase (EC 1.2.1.22), encoded by NC_019748_1_2866264_2867790.
- H2O + NAD + L-Lactaldehyde → 2 H+ + NADH + L-Lactate in the cytosol. (S)-lactaldehyde:NAD+ oxidoreductase (EC 1.2.1.21), encoded by NC_019748_1_2866264_2867790.
Subsystem: L-lactaldehyde degradation (aerobic)

- H2O + NAD + 2-Oxopropanal → 2 H+ + Pyruvate + NADH in the cytosol. Pyruvaldehyde:NAD+ oxidoreductase (EC 1.2.1.22), encoded by NC_019748_1_2866264_2867790.
- H2O + NAD + L-Lactaldehyde → 2 H+ + NADH + L-Lactate in the cytosol. (S)-lactaldehyde:NAD+ oxidoreductase (EC 1.2.1.21), encoded by NC_019748_1_2866264_2867790.
Subsystem: lactate biosynthesis (archaea)

- H2O + NAD + 2-Oxopropanal → 2 H+ + Pyruvate + NADH in the cytosol. Pyruvaldehyde:NAD+ oxidoreductase (EC 1.2.1.22), encoded by NC_019748_1_2866264_2867790.
- H2O + NAD + D-Lactaldehyde → 2 H+ + NADH + D-Lactate in the cytosol. (R)-Lactaldehyde:NAD+ 2-oxidoreductase (EC 1.2.1.47), encoded by NC_019748_1_2866264_2867790.
Subsystem: methylglyoxal degradation VII

- H2O + NAD + 2-Oxopropanal → 2 H+ + Pyruvate + NADH in the cytosol. Pyruvaldehyde:NAD+ oxidoreductase (EC 1.2.1.22), encoded by NC_019748_1_2866264_2867790.
- H2O + NAD + L-Lactaldehyde → 2 H+ + NADH + L-Lactate in the cytosol. (S)-lactaldehyde:NAD+ oxidoreductase (EC 1.2.1.21), encoded by NC_019748_1_2866264_2867790.
Subsystem: methylglyoxal degradation V

- Pyruvate + CoA → Formate + Acetyl-CoA in the cytosol. Acetyl-CoA:formate C-acetyltransferase (EC 2.3.1.54), encoded by NC_019748_1_419039_416838.
- CoA + 2-Oxobutyrate → Formate + Propionyl-CoA in the cytosol. propanoyl-CoA:formate C-propanoyltransferase (EC 2.3.1.54), encoded by NC_019748_1_419039_416838.
Subsystem: reductive monocarboxylic acid cycle

- NAD + L-Malate → CO2 + Pyruvate + NADH in the cytosol. (S)-malate:NAD+ oxidoreductase (decarboxylating) (EC 1.1.1.38), encoded by NC_019748_1_4452260_4453498.
- H+ + Oxaloacetate → CO2 + Pyruvate in the cytosol. oxaloacetate carboxy-lyase (pyruvate-forming) (EC 1.1.1.38), encoded by NC_019748_1_4452260_4453498.
Subsystem: L-malate degradation II

- NAD + D-Malate → CO2 + Pyruvate + NADH in the cytosol. (R)-Malate:NAD+ oxidoreductase (decarboxylating) (EC 1.1.1.83), no gene assigned.
Subsystem: D-malate degradation

- NAD + D-Malate → CO2 + Pyruvate + NADH in the cytosol. (R)-Malate:NAD+ oxidoreductase (decarboxylating) (EC 1.1.1.83), no gene assigned.
- D-Malate ⇌ H2O + Maleate in the cytosol. (R)-Malate hydro-lyase (EC 4.2.1.31), encoded by NC_019748_1_4930051_4931748.
Subsystem: gentisate degradation II

- H+ + Oxaloacetate → CO2 + Pyruvate in the cytosol. oxaloacetate carboxy-lyase (pyruvate-forming) (EC 1.1.1.38), encoded by NC_019748_1_4452260_4453498.
- (2R)-2-hydroxy-4-oxopentanedioate ⇌ Pyruvate + Glyoxalate in the cytosol. D-4-Hydroxy-2-oxoglutarate glyoxylate-lyase (EC 4.1.2.55, 4.1.2.14), no gene assigned.
Subsystem: methylgallate degradation

- ATP + CoA + Acetate ⇌ Phosphate + ADP + Acetyl-CoA in the cytosol. Acetate:CoA ligase (ADP-forming) (EC 6.2.1.13), encoded by NC_019748_1_2945489_2948173.
- ATP + CoA + Propionate ⇌ Phosphate + ADP + Propionyl-CoA in the cytosol. Propanoate:CoA ligase (ADP-forming) (EC 6.2.1.13), encoded by NC_019748_1_2945489_2948173.
Subsystem: acetate and ATP formation from acetyl-CoA II

- ATP + CoA + Acetate ⇌ Phosphate + ADP + Acetyl-CoA in the cytosol. Acetate:CoA ligase (ADP-forming) (EC 6.2.1.13), encoded by NC_019748_1_2945489_2948173.
- ATP + CoA + Propionate ⇌ Phosphate + ADP + Propionyl-CoA in the cytosol. Propanoate:CoA ligase (ADP-forming) (EC 6.2.1.13), encoded by NC_019748_1_2945489_2948173.
Subsystem: methoxylated aromatic compound degradation II

- Phosphate + Acetyl-CoA ⇌ CoA + Acetylphosphate in the cytosol. acetyl-CoA:phosphate acetyltransferase (EC 2.3.1.8), no gene assigned.
- ATP + Acetate ⇌ ADP + Acetylphosphate in the cytosol. ATP:acetate phosphotransferase (EC 2.7.2.1), encoded by NC_019748_1_1037793_1036588.
Subsystem: acetate and ATP formation from acetyl-CoA I

- Phosphate + Acetyl-CoA ⇌ CoA + Acetylphosphate in the cytosol. acetyl-CoA:phosphate acetyltransferase (EC 2.3.1.8), no gene assigned.
- Phosphate + Sulfoacetaldehyde → Acetylphosphate + Sulfite in the cytosol. acetyl-phosphate:sulfite S-acetyltransferase (acyl-phosphate hydrolysing, 2-oxoethyl-forming) (EC 2.3.3.15, 4.4.1.12), encoded by NC_019748_1_4818365_4820086.
Subsystem: sulfoacetaldehyde degradation I

- Phosphate + Acetyl-CoA ⇌ CoA + Acetylphosphate in the cytosol. acetyl-CoA:phosphate acetyltransferase (EC 2.3.1.8), no gene assigned.
- ATP + Acetate ⇌ ADP + Acetylphosphate in the cytosol. ATP:acetate phosphotransferase (EC 2.7.2.1), encoded by NC_019748_1_1037793_1036588.
Subsystem: pyruvate fermentation to acetate II

- Phosphate + Acetyl-CoA ⇌ CoA + Acetylphosphate in the cytosol. acetyl-CoA:phosphate acetyltransferase (EC 2.3.1.8), no gene assigned.
- Phosphate + Sulfoacetaldehyde → Acetylphosphate + Sulfite in the cytosol. acetyl-phosphate:sulfite S-acetyltransferase (acyl-phosphate hydrolysing, 2-oxoethyl-forming) (EC 2.3.3.15, 4.4.1.12), encoded by NC_019748_1_4818365_4820086.
Subsystem: sulfolactate degradation II

- 2 Acetyl-CoA ⇌ CoA + Acetoacetyl-CoA in the cytosol. Acetyl-CoA:acetyl-CoA C-acetyltransferase (EC 2.3.1.9), encoded by NC_019748_1_4786513_4787691.
- Acetyl-CoA + Butyryl-CoA ⇌ CoA + 3-Oxohexanoyl-CoA in the cytosol. butanoyl-CoA:acetyl-CoA C-butanoyltransferase (EC 2.3.1.9, 2.3.1.16), no gene assigned.
Subsystem: acetoacetate degradation (to acetyl CoA)

- 2 Acetyl-CoA ⇌ CoA + Acetoacetyl-CoA in the cytosol. Acetyl-CoA:acetyl-CoA C-acetyltransferase (EC 2.3.1.9), encoded by NC_019748_1_4786513_4787691.
- Acetyl-CoA + Butyryl-CoA ⇌ CoA + 3-Oxohexanoyl-CoA in the cytosol. butanoyl-CoA:acetyl-CoA C-butanoyltransferase (EC 2.3.1.9, 2.3.1.16), no gene assigned.
Subsystem: polyhydroxybutanoate biosynthesis

- 2 Acetyl-CoA ⇌ CoA + Acetoacetyl-CoA in the cytosol. Acetyl-CoA:acetyl-CoA C-acetyltransferase (EC 2.3.1.9), encoded by NC_019748_1_4786513_4787691.
- Acetyl-CoA + Butyryl-CoA ⇌ CoA + 3-Oxohexanoyl-CoA in the cytosol. butanoyl-CoA:acetyl-CoA C-butanoyltransferase (EC 2.3.1.9, 2.3.1.16), no gene assigned.
Subsystem: ethylmalonyl-CoA pathway

- 2 Acetyl-CoA ⇌ CoA + Acetoacetyl-CoA in the cytosol. Acetyl-CoA:acetyl-CoA C-acetyltransferase (EC 2.3.1.9), encoded by NC_019748_1_4786513_4787691.
- Acetyl-CoA + Butyryl-CoA ⇌ CoA + 3-Oxohexanoyl-CoA in the cytosol. butanoyl-CoA:acetyl-CoA C-butanoyltransferase (EC 2.3.1.9, 2.3.1.16), no gene assigned.
Subsystem: pyruvate fermentation to acetone

- 2 Acetyl-CoA ⇌ CoA + Acetoacetyl-CoA in the cytosol. Acetyl-CoA:acetyl-CoA C-acetyltransferase (EC 2.3.1.9), encoded by NC_019748_1_4786513_4787691.
- Acetyl-CoA + Butyryl-CoA ⇌ CoA + 3-Oxohexanoyl-CoA in the cytosol. butanoyl-CoA:acetyl-CoA C-butanoyltransferase (EC 2.3.1.9, 2.3.1.16), no gene assigned.
Subsystem: ketolysis

- 2 Acetyl-CoA ⇌ CoA + Acetoacetyl-CoA in the cytosol. Acetyl-CoA:acetyl-CoA C-acetyltransferase (EC 2.3.1.9), encoded by NC_019748_1_4786513_4787691.
- Acetyl-CoA + Butyryl-CoA ⇌ CoA + 3-Oxohexanoyl-CoA in the cytosol. butanoyl-CoA:acetyl-CoA C-butanoyltransferase (EC 2.3.1.9, 2.3.1.16), no gene assigned.
Subsystem: isopropanol biosynthesis (engineered)

- 2 Acetyl-CoA ⇌ CoA + Acetoacetyl-CoA in the cytosol. Acetyl-CoA:acetyl-CoA C-acetyltransferase (EC 2.3.1.9), encoded by NC_019748_1_4786513_4787691.
- Acetyl-CoA + Butyryl-CoA ⇌ CoA + 3-Oxohexanoyl-CoA in the cytosol. butanoyl-CoA:acetyl-CoA C-butanoyltransferase (EC 2.3.1.9, 2.3.1.16), no gene assigned.
Subsystem: PWY-8425

- H2O + NAD + L-Glutamate ⇌ H+ + NH3 + NADH + 2-Oxoglutarate in the cytosol. L-Glutamate:NAD+ oxidoreductase (deaminating) (EC 1.4.1.2), no gene assigned.
Subsystem: L-glutamate degradation I

- H2O + NAD + L-Glutamate ⇌ H+ + NH3 + NADH + 2-Oxoglutarate in the cytosol. L-Glutamate:NAD+ oxidoreductase (deaminating) (EC 1.4.1.2), no gene assigned.
- H2O + L-Glutamate + NADP ⇌ H+ + NH3 + 2-Oxoglutarate + NADPH in the cytosol. L-Glutamate:NADP+ oxidoreductase (deaminating) (EC 1.4.1.4), encoded by (NC_019748_1_2537841_2542487 or NC_019748_1_2594417_2598901) and NC_019748_1_2542596_2544050.
Subsystem: L-glutamate biosynthesis II

- H2O + NAD + L-Glutamate ⇌ H+ + NH3 + NADH + 2-Oxoglutarate in the cytosol. L-Glutamate:NAD+ oxidoreductase (deaminating) (EC 1.4.1.2), no gene assigned.
- H2O + L-Glutamate + NADP ⇌ H+ + NH3 + 2-Oxoglutarate + NADPH in the cytosol. L-Glutamate:NADP+ oxidoreductase (deaminating) (EC 1.4.1.4), encoded by (NC_019748_1_2537841_2542487 or NC_019748_1_2594417_2598901) and NC_019748_1_2542596_2544050.
Subsystem: L-glutamate degradation X

- H2O + NAD + L-Glutamate ⇌ H+ + NH3 + NADH + 2-Oxoglutarate in the cytosol. L-Glutamate:NAD+ oxidoreductase (deaminating) (EC 1.4.1.2), no gene assigned.
Subsystem: ethene biosynthesis IV (engineered)

- H2O + L-Glutamate + NADP ⇌ H+ + NH3 + 2-Oxoglutarate + NADPH in the cytosol. L-Glutamate:NADP+ oxidoreductase (deaminating) (EC 1.4.1.4), encoded by (NC_019748_1_2537841_2542487 or NC_019748_1_2594417_2598901) and NC_019748_1_2542596_2544050.
Subsystem: L-glutamate biosynthesis III

- H2O + L-Glutamine → NH3 + L-Glutamate in the cytosol. L-Glutamine amidohydrolase (EC 3.5.1.38, 3.5.1.2), encoded by NC_019748_1_2334683_2334000 and NC_019748_1_3647630_3648247.
- H2O + D-Glutamine → NH3 + D-Glutamate in the cytosol. D-Glutamine amidohydrolase (EC 3.5.1.38, 3.5.1.2), encoded by NC_019748_1_2334683_2334000 and NC_019748_1_3647630_3648247.
Subsystem: L-glutamine degradation I

- H2O + L-Glutamine → NH3 + L-Glutamate in the cytosol. L-Glutamine amidohydrolase (EC 3.5.1.38, 3.5.1.2), encoded by NC_019748_1_2334683_2334000 and NC_019748_1_3647630_3648247.
- H2O + D-Glutamine → NH3 + D-Glutamate in the cytosol. D-Glutamine amidohydrolase (EC 3.5.1.38, 3.5.1.2), encoded by NC_019748_1_2334683_2334000 and NC_019748_1_3647630_3648247.
Subsystem: L-glutamate biosynthesis I

- 2-Oxoglutarate + L-Alanine ⇌ Pyruvate + L-Glutamate in the cytosol. L-Alanine:2-oxoglutarate aminotransferase (EC 2.6.1.2), no gene assigned.
Subsystem: L-alanine degradation III

- 2-Oxoglutarate + L-Alanine ⇌ Pyruvate + L-Glutamate in the cytosol. L-Alanine:2-oxoglutarate aminotransferase (EC 2.6.1.2), no gene assigned.
Subsystem: L-alanine biosynthesis II

- 2-Oxoglutarate + L-Alanine ⇌ Pyruvate + L-Glutamate in the cytosol. L-Alanine:2-oxoglutarate aminotransferase (EC 2.6.1.2), no gene assigned.
Subsystem: PWY-8189

- H2O + NADP + 2,5-Dioxopentanoate ⇌ 2 H+ + 2-Oxoglutarate + NADPH in the cytosol. 2,5-dioxopentanoate:NADP+ 5-oxidoreductase (EC 1.2.1.26), encoded by NC_019748_1_2866264_2867790.
Subsystem: trans-4-hydroxy-L-proline degradation II

- H2O + NADP + 2,5-Dioxopentanoate ⇌ 2 H+ + 2-Oxoglutarate + NADPH in the cytosol. 2,5-dioxopentanoate:NADP+ 5-oxidoreductase (EC 1.2.1.26), encoded by NC_019748_1_2866264_2867790.
- L-Arabinonate → H2O + 2-Dehydro-3-deoxy-L-pentonate in the cytosol. L-Arabinonate hydro-lyase (EC 4.2.1.25), encoded by NC_019748_1_2882919_2881234.
Subsystem: L-arabinose degradation III

- H2O + NADP + 2,5-Dioxopentanoate ⇌ 2 H+ + 2-Oxoglutarate + NADPH in the cytosol. 2,5-dioxopentanoate:NADP+ 5-oxidoreductase (EC 1.2.1.26), encoded by NC_019748_1_2866264_2867790.
Subsystem: D-arabinose degradation III

- H2O + NADP + 2,5-Dioxopentanoate ⇌ 2 H+ + 2-Oxoglutarate + NADPH in the cytosol. 2,5-dioxopentanoate:NADP+ 5-oxidoreductase (EC 1.2.1.26), encoded by NC_019748_1_2866264_2867790.
Subsystem: D-galacturonate degradation II

- H2O + NADP + 2,5-Dioxopentanoate ⇌ 2 H+ + 2-Oxoglutarate + NADPH in the cytosol. 2,5-dioxopentanoate:NADP+ 5-oxidoreductase (EC 1.2.1.26), encoded by NC_019748_1_2866264_2867790.
Subsystem: D-galactarate degradation II

- H2O + NADP + 2,5-Dioxopentanoate ⇌ 2 H+ + 2-Oxoglutarate + NADPH in the cytosol. 2,5-dioxopentanoate:NADP+ 5-oxidoreductase (EC 1.2.1.26), encoded by NC_019748_1_2866264_2867790.
Subsystem: D-glucarate degradation II

- H2O + NADP + 2,5-Dioxopentanoate ⇌ 2 H+ + 2-Oxoglutarate + NADPH in the cytosol. 2,5-dioxopentanoate:NADP+ 5-oxidoreductase (EC 1.2.1.26), encoded by NC_019748_1_2866264_2867790.
Subsystem: D-glucuronate degradation II

- H2O + NADP + 2,5-Dioxopentanoate ⇌ 2 H+ + 2-Oxoglutarate + NADPH in the cytosol. 2,5-dioxopentanoate:NADP+ 5-oxidoreductase (EC 1.2.1.26), encoded by NC_019748_1_2866264_2867790.
- D-Xylonate → H2O + 2-Dehydro-3-deoxy-D-xylonate in the cytosol. D-Xylonate hydro-lyase (EC 4.2.1.82), encoded by NC_019748_1_2882904_2881231.
Subsystem: D-xylose degradation III

- H2O + NADP + 2,5-Dioxopentanoate ⇌ 2 H+ + 2-Oxoglutarate + NADPH in the cytosol. 2,5-dioxopentanoate:NADP+ 5-oxidoreductase (EC 1.2.1.26), encoded by NC_019748_1_2866264_2867790.
Subsystem: L-lyxonate degradation

- H2O + NADP + 2,5-Dioxopentanoate ⇌ 2 H+ + 2-Oxoglutarate + NADPH in the cytosol. 2,5-dioxopentanoate:NADP+ 5-oxidoreductase (EC 1.2.1.26), encoded by NC_019748_1_2866264_2867790.
- D-Xylonate → H2O + 2-Dehydro-3-deoxy-D-xylonate in the cytosol. D-Xylonate hydro-lyase (EC 4.2.1.82), encoded by NC_019748_1_2882904_2881231.
Subsystem: D-xylose degradation V

- 2 H+ + O2 + Oxalate → 2 CO2 + H2O2 in the cytosol. oxalate:oxygen oxidoreductase (EC 1.2.3.4), encoded by NC_019748_1_3343977_3345422.
Subsystem: oxalate degradation IV

- H2O + 2 NAD + UDP-glucose ⇌ 3 H+ + 2 NADH + UDPglucuronate in the cytosol. UDP-glucose:NAD+ 6-oxidoreductase (EC 1.1.1.22), encoded by NC_019748_1_3224612_3223227.
Subsystem: UDP-alpha-D-glucuronate biosynthesis (from UDP-glucose)

- H2O + 2 NAD + UDP-glucose ⇌ 3 H+ + 2 NADH + UDPglucuronate in the cytosol. UDP-glucose:NAD+ 6-oxidoreductase (EC 1.1.1.22), encoded by NC_019748_1_3224612_3223227.
- UDP-N-acetylglucosamine ⇌ UDP-N-acetyl-D-galactosamine in the cytosol. UDP-N-acetyl-D-glucosamine 4-epimerase (EC 5.1.3.2), encoded by NC_019748_1_1519955_1518984 or NC_019748_1_628620_629588 or NC_019748_1_724791_723814.
Subsystem: teichuronic acid biosynthesis (B. subtilis 168)

- ATP + Acetate ⇌ ADP + Acetylphosphate in the cytosol. ATP:acetate phosphotransferase (EC 2.7.2.1), encoded by NC_019748_1_1037793_1036588.
Subsystem: glycine degradation (Stickland reaction)

- Glyoxalate + L-Alanine → Pyruvate + Glycine in the cytosol. L-Alanine:glyoxylate aminotransferase (EC 2.6.1.44), encoded by NC_019748_1_3441843_3440740.
Subsystem: glycine biosynthesis III

- H2O + NAD + L-Alanine → H+ + Pyruvate + NH3 + NADH in the cytosol. L-Alanine:NAD+ oxidoreductase (deaminating) (EC 1.4.1.1), encoded by NC_019748_1_2154718_2153648.
Subsystem: L-alanine degradation IV

- L-Alanine ⇌ D-Alanine in the cytosol. alanine racemase (EC 5.1.1.10, 5.1.1.1), encoded by NC_019748_1_4801418_4802509.
Subsystem: L-alanine degradation I

- L-Alanine ⇌ D-Alanine in the cytosol. alanine racemase (EC 5.1.1.10, 5.1.1.1), encoded by NC_019748_1_4801418_4802509.
Subsystem: ansatrienin biosynthesis

- L-Alanine ⇌ D-Alanine in the cytosol. alanine racemase (EC 5.1.1.10, 5.1.1.1), encoded by NC_019748_1_4801418_4802509.
Subsystem: PWY-8072

- UDP-N-acetylglucosamine ⇌ UDP-N-acetyl-D-galactosamine in the cytosol. UDP-N-acetyl-D-glucosamine 4-epimerase (EC 5.1.3.2), encoded by NC_019748_1_1519955_1518984 or NC_019748_1_628620_629588 or NC_019748_1_724791_723814.
Subsystem: UDP-N-acetyl-D-galactosamine biosynthesis I

- H+ + L-Lysine → CO2 + Cadaverine in the cytosol. L-lysine carboxy-lyase (cadaverine-forming) (EC 4.1.1.18), no gene assigned.
Subsystem: PWY0-1601

- H+ + L-Lysine → CO2 + Cadaverine in the cytosol. L-lysine carboxy-lyase (cadaverine-forming) (EC 4.1.1.18), no gene assigned.
Subsystem: lupanine biosynthesis

- H+ + L-Lysine → CO2 + Cadaverine in the cytosol. L-lysine carboxy-lyase (cadaverine-forming) (EC 4.1.1.18), no gene assigned.
Subsystem: desferrioxamine E biosynthesis

- H+ + L-Lysine → CO2 + Cadaverine in the cytosol. L-lysine carboxy-lyase (cadaverine-forming) (EC 4.1.1.18), no gene assigned.
Subsystem: desferrioxamine B biosynthesis

- H+ + L-Lysine → CO2 + Cadaverine in the cytosol. L-lysine carboxy-lyase (cadaverine-forming) (EC 4.1.1.18), no gene assigned.
Subsystem: bisucaberin biosynthesis

- ATP + L-Aspartate ⇌ ADP + 4-Phospho-L-aspartate in the cytosol. ATP:L-aspartate 4-phosphotransferase (EC 2.7.2.4), encoded by NC_019748_1_2704686_2705951.
- Phosphate + NADP + L-Aspartate4-semialdehyde ⇌ H+ + NADPH + 4-Phospho-L-aspartate in the cytosol. L-Aspartate-4-semialdehyde:NADP+ oxidoreductase (phosphorylating) (EC 1.2.1.11), encoded by NC_019748_1_2846987_2847973.
Subsystem: 3-dehydroquinate biosynthesis II (archaea)

- ATP + L-Aspartate ⇌ ADP + 4-Phospho-L-aspartate in the cytosol. ATP:L-aspartate 4-phosphotransferase (EC 2.7.2.4), encoded by NC_019748_1_2704686_2705951.
- Phosphate + NADP + L-Aspartate4-semialdehyde ⇌ H+ + NADPH + 4-Phospho-L-aspartate in the cytosol. L-Aspartate-4-semialdehyde:NADP+ oxidoreductase (phosphorylating) (EC 1.2.1.11), encoded by NC_019748_1_2846987_2847973.
Subsystem: spermidine biosynthesis II